Path2Models BMID000000140413: Carotenoid biosynthesis
Organism: Pirellula staleyi (strain ATCC 27377 / DSM 6068 / ICPB 4128)
3 reactions and 1 gene.
The model assigns no subsystems; reactions are grouped by the KEGG pathway of their KEGG reaction, so a group may be only a fragment of its pathway. Arrows are two-way because the pipeline did not curate directions.

reaction | equation | compartment | EC | gene rule | PMID
Geranylgeranyl-diphosphate:geranylgeranyl-diphosphate geranylgeranyltransferase | 2 Geranylgeranyl diphosphate <-> diphosphate(3-) + (1R,2R,3R)-prephytoene diphosphate | intracellular | 2.5.1.32, 2.5.1.99 | Psta_0880 | -
prephytoene diphosphate:geranylgeranyl-diphosphate geranylgeranyltransferase | diphosphate(3-) + 15-cis-phytoene <-> (1R,2R,3R)-prephytoene diphosphate | intracellular | 2.5.1.32 | Psta_0880 | -
prephytoene diphosphate:geranylgeranyl-diphosphate geranylgeranyltransferase | diphosphate(3-) + all-trans-phytoene <-> (1R,2R,3R)-prephytoene diphosphate | intracellular | 2.5.1.32, 2.5.1.99 | Psta_0880 | -